# Cardiolipin Biosynthesis CL(i-12:0/i-15:0/i-13:0/18:2(9Z,11Z)) (SMP0052158, PW053066)

Organism: Homo sapiens
Category: Disease

## Summary
Cardiolipin (CL) is an important component of the inner mitochondrial membrane where it constitutes about 20% of the total lipid composition. It is essential for the optimal function of numerous enzymes that are involved in mitochondrial energy metabolism. (Wikipedia) Cardiolipin biosynthesis occurs mainly in the mitochondria, but there also exists an alternative synthesis route for CDP-diacylglycerol that takes place in the endoplasmic reticulum. This second route may supplement this pathway. All membrane-localized enzymes are coloured dark green in the image. First, dihydroxyacetone phosphate (or glycerone phosphate) from glycolysis is used by the cytosolic enzyme glycerol-3-phosphate dehydrogenase [NAD(+)] to synthesize sn-glycerol 3-phosphate. Second, the mitochondrial outer membrane enzyme glycerol-3-phosphate acyltransferase esterifies an acyl-group to the sn-1 position of sn-glycerol 3-phosphate to form 1-acyl-sn-glycerol 3-phosphate (lysophosphatidic acid or LPA). Third, the enzyme 1-acyl-sn-glycerol-3-phosphate acyltransferase converts LPA into phosphatidic acid (PA or 1,2-diacyl-sn-glycerol 3-phosphate) by esterifying an acyl-group to the sn-2 position of the glycerol backbone. PA is then transferred to the inner mitochondrial membrane to continue cardiolipin synthesis. Fourth, magnesium-dependent phosphatidate cytidylyltransferase catalyzes the conversion of PA into CDP-diacylglycerol. Fifth, CDP-diacylglycerol--glycerol-3-phosphate 3-phosphatidyltransferase synthesizes phosphatidylglycerophosphate (PGP). Sixth, phosphatidylglycerophosphatase and protein-tyrosine phosphatase dephosphorylates PGP to form phosphatidylglycerol (PG). Last, cardiolipin synthase catalyzes the synthesis of cardiolipin by transferring a phosphatidyl group from a second CDP-diacylglycerol to PG. It requires a divalent metal cation cofactor. Newly synthesized cardiolipins undergo remodeling, a process carried out by the enzyme tafazzin. A mutated tafazzin gene disrupts this post-synthetic remodeling and causes Barth syndrome (BTHS), an X-linked human disease (PMID: 16973164). BTHS patients seem to lack acyl specificity and consequently, many potential cardiolipin species can exist (PMID: 16226238).

## Reactions and transport
1. NADH + Dihydroxyacetone phosphate + Hydrogen Ion => NAD + Glycerol 3-phosphate; catalysed by Glycerol-3-phosphate dehydrogenase [NAD(+)], cytoplasmic (GPD1)
2. Isododecanoyl-CoA + Glycerol 3-phosphate => Coenzyme A + LPA(i-12:0/0:0); catalysed by Glycerol-3-phosphate acyltransferase 1, mitochondrial (GPAM)
3. LPA(i-12:0/0:0) + Isopentadecanoyl-CoA => Coenzyme A + PA(i-12:0/i-15:0); catalysed by 1-acyl-sn-glycerol-3-phosphate acyltransferase epsilon (AGPAT5)
4. Cytidine triphosphate + PA(i-12:0/i-15:0) => Pyrophosphate + CDP-DG(i-12:0/i-15:0); catalysed by Phosphatidate cytidylyltransferase 2 (CDS2); EC 2.7.7.41
5. Glycerol 3-phosphate + CDP-DG(i-12:0/i-15:0) => PGP(i-12:0/i-15:0) + Cytidine monophosphate; catalysed by CDP-diacylglycerol--glycerol-3-phosphate 3-phosphatidyltransferase, mitochondrial (PGS1); EC 2.7.8.5
6. PGP(i-12:0/i-15:0) + Water => PG(i-12:0/i-15:0) + Phosphate; catalysed by Phosphatidylglycerophosphatase and protein-tyrosine phosphatase 1 (PTPMT1)
7. PG(i-12:0/i-15:0) + CDP-DG(i-13:0/18:2(9Z,11Z)) => Cytidine monophosphate + CL(i-12:0/i-15:0/i-13:0/18:2(9Z,11Z)); catalysed by Cardiolipin synthase (CRLS1)

## Linked pathways
Glycolysis via Dihydroxyacetone phosphate

## Proteins
Phosphatidate cytidylyltransferase 2 (CDS2, O95674); Cardiolipin synthase (CRLS1, Q9UJA2); CDP-diacylglycerol--glycerol-3-phosphate 3-phosphatidyltransferase, mitochondrial (PGS1, Q32NB8); Glycerol-3-phosphate acyltransferase 1, mitochondrial (GPAM, Q9HCL2); Glycerol-3-phosphate dehydrogenase [NAD(+)], cytoplasmic (GPD1, P21695); Phosphatidylglycerophosphatase and protein-tyrosine phosphatase 1 (PTPMT1, Q8WUK0); 1-acyl-sn-glycerol-3-phosphate acyltransferase epsilon (AGPAT5, Q9NUQ2)

## Metabolites
CDP-DG(i-12:0/i-15:0); CDP-DG(i-13:0/18:2(9Z,11Z)); CL(i-12:0/i-15:0/i-13:0/18:2(9Z,11Z)); Coenzyme A; Cytidine monophosphate; Cytidine triphosphate; Dihydroxyacetone phosphate; Glycerol 3-phosphate; Hydrogen Ion; Isododecanoyl-CoA; Isopentadecanoyl-CoA; LPA(i-12:0/0:0); NAD; NADH; PA(i-12:0/i-15:0); PG(i-12:0/i-15:0); PGP(i-12:0/i-15:0); Phosphate; Pyrophosphate; Water

## References
PMID 16678169, PMID 21173190, PMID 22409430, PMID 18238778, PMID 16460752, PMID 24549054, PMID 7772607, PMID 14702039, PMID 17974005